Cardiolipin Biosynthesis CL(16:1(9Z)/16:0/14:0/16:1(9Z)) (SMP0671845)

Organism: Escherichia coli DORA_B_14
Category: Metabolite Pathway / Metabolic
Propagated by homology from SMP0641461

Description
Phospholipids are membrane components in E. coli. The major phospholipids of E. coli are phosphatidylethanolamine, phosphatidylglycerol, and cardiolipin. All phospholipids contain sn-glycerol-3-phosphate esterified with fatty acids at the sn-1 and sn-2 positions. The reaction starts from a glycerone phosphate (dihydroxyacetone phosphate) produced in glycolysis. The glycerone phosphate is transformed into an sn-glycerol 3-phosphate (glycerol 3 phosphate) by NADPH-driven glycerol-3-phosphate dehydrogenase. sn-Glycerol 3-phosphate is transformed to a 1-acyl-sn-glycerol 3-phosphate (lysophosphatidic acid). This can be achieved by an sn-glycerol-3-phosphate acyltransferase that interacts either with a long-chain acyl-CoA or with an acyl-[acp]. The 1-acyl-sn-glycerol 3-phosphate is transformed into a 1,2-diacyl-sn-glycerol 3-phosphate (phosphatidic acid) through a 1-acylglycerol-3-phosphate O-acyltransferase. This compound is then converted into a CPD-diacylglycerol through a CTP phosphatidate cytididyltransferase. CPD-diacylglycerol can be transformed either into an L-1-phosphatidylserine or an L-1-phosphatidylglycerol-phosphate through a phosphatidylserine synthase or a phosphatidylglycerophosphate synthase, respectively. The L-1-phosphatidylserine transforms into L-1-phosphatidylethanolamine through a phosphatidylserine decarboxylase. On the other hand, L-1-phosphatidylglycerol-phosphate gets transformed into an L-1-phosphatidyl-glycerol through a phosphatidylglycerophosphatase. These 2 products combine to produce a cardiolipin and an ethanolamine. The L-1 phosphatidyl-glycerol can also interact with cardiolipin synthase resulting in a glycerol and a cardiolipin.

References
PMID 8041620, PMID 9278503, PMID 16738553, PMID 10074094, PMID 6251087, PMID 6997313, PMID 1557036, PMID 2995358, PMID 2002065, PMID 9205837, PMID 3042771, PMID 7610040, PMID 2846511, PMID 8940025, PMID 9097039, PMID 2846510, PMID 8905232